Lactobacillus oris strain J-1 (Tjmoutinho/Lactobacillus): Purine metabolism
Organism: Limosilactobacillus oris
53 reactions and 76 genes.
The model file names no subsystems; reactions are grouped by the subsystem or pathway that their identifiers have in BiGG, VMH, KEGG or MetaCyc, so a group may be only a fragment of its pathway.

reaction | equation | compartment | EC | gene rule | PMID
ATP phosphohydrolase (protein-secreting) | H2O + ATP → ADP + Phosphate + H+ | cytosol | 3.6.1.15, 3.6.1.3, 3.6.1.5 | 1632_._6_._peg_._1723 or 1632_._6_._peg_._187 or 1632_._6_._peg_._2135 or 1632_._6_._peg_._3231 | -
inosine:phosphate alpha-D-ribosyltransferase | Phosphate + Inosine ⇌ HYXN + Ribose 1-phosphate | cytosol | 2.4.2.1, 2.4.2.15 | 1632_._6_._peg_._2834 | -
IMP:diphosphate phospho-D-ribosyltransferase | PRPP + HYXN → PPi + H+ + IMP | cytosol | 2.4.2.8 | 1632_._6_._peg_._1093 or 1632_._6_._peg_._1679 or 1632_._6_._peg_._3 | -
IMP:L-aspartate ligase (GDP-forming) | GTP + L-Aspartate + IMP → Phosphate + GDP + 2 H+ + Adenylosuccinate | cytosol | 6.3.4.4 | 1632_._6_._peg_._1062 or 1632_._6_._peg_._1885 | -
N6-(1,2-dicarboxyethyl)AMP AMP-lyase (fumarate-forming) | Adenylosuccinate ⇌ AMP + Fumarate | cytosol | 4.3.2.2 | (1632_._6_._peg_._1794 or 1632_._6_._peg_._337) or (1632_._6_._peg_._1794 or 1632_._6_._peg_._337) | -
1-(5'-Phosphoribosyl)-5-amino-4-(N-succinocarboxamide)-imidazole AMP-lyase | SAICAR ⇌ H+ + Fumarate + AICAR | cytosol | 4.3.2.2 | (1632_._6_._peg_._1794 or 1632_._6_._peg_._337) or (1632_._6_._peg_._1794 or 1632_._6_._peg_._337) | -
10-Formyltetrahydrofolate:5'-phosphoribosyl-5-amino-4-imidazolecarboxamide formyltransferase | 10-Formyltetrahydrofolate + AICAR ⇌ Tetrahydrofolate + FAICAR | cytosol | 2.1.2.3 | (1632_._6_._peg_._1785 or 1632_._6_._peg_._346) and (1632_._6_._peg_._1785 or 1632_._6_._peg_._346) | -
10-Formyltetrahydrofolate:5'-phosphoribosylglycinamide formyltransferase | 10-Formyltetrahydrofolate + GAR ⇌ H+ + Tetrahydrofolate + N-Formyl-GAR | cytosol | 2.1.2.2 | (1632_._6_._peg_._1786 or 1632_._6_._peg_._345) or (1632_._6_._peg_._1786 or 1632_._6_._peg_._345) | -
5'-Phosphoribosylformylglycinamide:L-glutamine amido-ligase (ADP-forming) | H2O + ATP + L-Glutamine + N-Formyl-GAR → ADP + Phosphate + L-Glutamate + H+ + 5'-Phosphoribosylformylglycinamidine | cytosol | 6.3.5.3 | (1632_._6_._peg_._1789 or 1632_._6_._peg_._342) and (1632_._6_._peg_._1790 or 1632_._6_._peg_._341) and (1632_._6_._peg_._1791 or 1632_._6_._peg_._340) | -
2-(Formamido)-N1-(5-phosphoribosyl)acetamidine cyclo-ligase (ADP-forming) | ATP + 5'-Phosphoribosylformylglycinamidine ⇌ ADP + Phosphate + H+ + AIR | cytosol | 6.3.3.1 | (1632_._6_._peg_._1787 or 1632_._6_._peg_._344) or (1632_._6_._peg_._1787 or 1632_._6_._peg_._344) | -
IMP 1,2-hydrolase (decyclizing) | H2O + IMP ⇌ FAICAR | cytosol | 2.1.2.3, 3.5.4.10 | (1632_._6_._peg_._1785 or 1632_._6_._peg_._346) and (1632_._6_._peg_._1785 or 1632_._6_._peg_._346) | -
IMP:NAD+ oxidoreductase | H2O + NAD + IMP ⇌ NADH + H+ + XMP | cytosol | 1.1.1.205 | 1632_._6_._peg_._1831 | -
Xanthosine-5'-phosphate:L-glutamine amido-ligase (AMP-forming) | H2O + ATP + L-Glutamine + XMP → PPi + AMP + L-Glutamate + 3 H+ + GMP | cytosol | 6.3.5.2 | - | -
inosine-5'-phosphate:NADP+ oxidoreductase (aminating) | NADPH + 2 H+ + GMP → NADP + NH3 + IMP | cytosol | 1.6.6.8, 1.7.1.7 | 1632_._6_._peg_._1063 or 1632_._6_._peg_._1886 | -
ATP:GMP phosphotransferase | ATP + H+ + GMP ⇌ ADP + GDP | cytosol | 2.7.4.8 | (1632_._6_._peg_._2596 or 1632_._6_._peg_._3160) or (1632_._6_._peg_._2596 or 1632_._6_._peg_._3160) | -
Inosine ribohydrolase | H2O + Inosine ⇌ D-Ribose + HYXN | cytosol | 3.2.2.1, 3.2.2.2, 3.2.2.8 | 1632_._6_._peg_._2069 | -
Adenosine ribohydrolase | H2O + Adenosine ⇌ D-Ribose + Adenine | cytosol | 3.2.2.1, 3.2.2.7, 3.2.2.8 | 1632_._6_._peg_._2069 | -
Xanthosine ribohydrolase | H2O + Xanthosine ⇌ D-Ribose + XAN | cytosol | 3.2.2.1, 3.2.2.8 | 1632_._6_._peg_._2069 | -
Guanosine ribohydrolase | H2O + Guanosine ⇌ D-Ribose + Guanine | cytosol | 3.2.2.1, 3.2.2.8 | 1632_._6_._peg_._2069 | -
guanosine:phosphate alpha-D-ribosyltransferase | Phosphate + Guanosine ⇌ Guanine + Ribose 1-phosphate | cytosol | 2.4.2.1, 2.4.2.15 | 1632_._6_._peg_._2834 | -
GMP:diphosphate 5-phospho-alpha-D-ribosyltransferase | PRPP + Guanine → PPi + H+ + GMP | cytosol | 2.4.2.22, 2.4.2.7, 2.4.2.8 | 1632_._6_._peg_._1093 or 1632_._6_._peg_._1679 or 1632_._6_._peg_._3 | -
Deoxyguanosine:orthophosphate ribosyltransferase | Phosphate + Deoxyguanosine ⇌ Guanine + deoxyribose-1-phosphate | cytosol | 2.4.2.1, 2.4.2.4 | 1632_._6_._peg_._2834 | -
Guanine aminohydrolase | H2O + H+ + Guanine → NH3 + XAN | cytosol | 3.5.4.3 | 1632_._6_._peg_._2854 | -
XMP:pyrophosphate phosphoribosyltransferase | PRPP + XAN → PPi + H+ + XMP | cytosol | 2.4.2.22, 2.4.2.8 | (1632_._6_._peg_._1093 or 1632_._6_._peg_._1679 or 1632_._6_._peg_._3) or (1632_._6_._peg_._2344 or 1632_._6_._peg_._793) | -
Xanthosine:orthophosphate ribosyltransferase | Phosphate + Xanthosine ⇌ XAN + Ribose 1-phosphate | cytosol | 2.4.2.-, 2.4.2.1 | 1632_._6_._peg_._2834 | -
Adenosine:phosphate alpha-D-ribosyltransferase | Phosphate + Adenosine ⇌ Adenine + Ribose 1-phosphate | cytosol | 2.4.2.1 | 1632_._6_._peg_._2834 | -
AMP:diphosphate phospho-D-ribosyltransferase | PRPP + Adenine → PPi + AMP + H+ | cytosol | 2.4.2.7, 2.4.2.8 | 1632_._6_._peg_._1212 or 1632_._6_._peg_._234 or 1632_._6_._peg_._3182 | -
Deoxyadenosine:orthophosphate ribosyltransferase | Phosphate + Deoxyadenosine ⇌ Adenine + deoxyribose-1-phosphate | cytosol | 2.4.2.1 | 1632_._6_._peg_._2834 | -
Deoxyinosine:orthophosphate ribosyltransferase | Phosphate + Deoxyinosine ⇌ HYXN + deoxyribose-1-phosphate | cytosol | 2.4.2.1, 2.4.2.4 | 1632_._6_._peg_._2834 | -
urate-3-ribonucleoside:phosphate D-ribosyltransferase | Phosphate + Urate-3-ribonucleoside ⇌ Urate + Ribose 1-phosphate | cytosol | 2.4.2.16 | 1632_._6_._peg_._2833 | -
guanosine-3',5'-bis(diphosphate) 3'-diphosphohydrolase | H2O + Guanosine 3',5'-bis(diphosphate) → PPi + GDP | cytosol | 3.1.7.2 | 1632_._6_._peg_._1028 or 1632_._6_._peg_._3063 | -
ATP:AMP phosphotransferase | ATP + AMP + H+ ⇌ 2 ADP | cytosol | 2.7.4.3 | 1632_._6_._peg_._2326 or 1632_._6_._peg_._24 | -
2'-Deoxyguanosine 5'-triphosphate:oxydized-thioredoxin 2'-oxidoreductase | GTP + trdrd → H2O + dGTP + trdox | cytosol | 1.17.4.2 | 1632_._6_._peg_._2464 | -
ATP:dGDP phosphotransferase | ATP + dGDP ⇌ ADP + dGTP | cytosol | 2.7.4.6 | 1632_._6_._peg_._188 or 1632_._6_._peg_._2871 | -
ATP:deoxyguanosine 5'-phosphotransferase | ATP + Deoxyguanosine ⇌ ADP + H+ + dGMP | cytosol | 2.7.1.113 | ((1632_._6_._peg_._2279 or 1632_._6_._peg_._2496 or 1632_._6_._peg_._593) and (1632_._6_._peg_._2279 or 1632_._6_._peg_._2496 or 1632_._6_._peg_._593)) or (1632_._6_._peg_._2279 or 1632_._6_._peg_._2496 or 1632_._6_._peg_._593) | -
ATP:(d)GMP phosphotransferase | ATP + H+ + dGMP ⇌ ADP + dGDP | cytosol | 2.7.4.12, 2.7.4.8 | (1632_._6_._peg_._2596 or 1632_._6_._peg_._3160) or (1632_._6_._peg_._2596 or 1632_._6_._peg_._3160) | -
5-phosphoribosylamine:diphosphate phospho-alpha-D-ribosyltransferase (glutamate-amidating) | H2O + L-Glutamine + PRPP → PPi + L-Glutamate + H+ + 5-Phosphoribosylamine | cytosol | 2.4.2.14 | 1632_._6_._peg_._1788 or 1632_._6_._peg_._343 | -
5-Phospho-D-ribosylamine:glycine ligase (ADP-forming) | ATP + Glycine + 5-Phosphoribosylamine → ADP + Phosphate + H+ + GAR | cytosol | 6.3.4.13 | 1632_._6_._peg_._1784 or 1632_._6_._peg_._347 | -
ATP:GDP phosphotransferase | ATP + GDP ⇌ ADP + GTP | cytosol | 2.7.4.6 | 1632_._6_._peg_._188 or 1632_._6_._peg_._2871 | -
1-(5-Phosphoribosyl)-5-amino-4-carboxyimidazole:L-aspartate ligase (ADP-forming) | ATP + L-Aspartate + 5'-Phosphoribosyl-4-carboxy-5-aminoimidazole → ADP + Phosphate + H+ + SAICAR | cytosol | 6.3.2.6 | (1632_._6_._peg_._1792 or 1632_._6_._peg_._339) or (1632_._6_._peg_._1787 or 1632_._6_._peg_._344) | -
ATP:IDP phosphotransferase | ATP + IDP ⇌ ADP + ITP | cytosol | 2.7.4.6 | 1632_._6_._peg_._188 or 1632_._6_._peg_._2871 | -
ADPribose ribophosphohydrolase | H2O + ADPribose → AMP + 2 H+ + ribose-5-phosphate | cytosol | 3.6.1.-, 3.6.1.13, 3.6.1.21 | 1632_._6_._peg_._1259 or 1632_._6_._peg_._2678 or 1632_._6_._peg_._740 | -
ATP:deoxyadenosine 5'-phosphotransferase | ATP + Deoxyadenosine ⇌ ADP + H+ + dAMP | cytosol | 2.7.1.76 | (1632_._6_._peg_._2279 or 1632_._6_._peg_._2496 or 1632_._6_._peg_._593) and (1632_._6_._peg_._2279 or 1632_._6_._peg_._2496 or 1632_._6_._peg_._593) | -
ATP:dAMP phosphotransferase | ATP + H+ + dAMP ⇌ ADP + dADP | cytosol | 2.7.4.11, 2.7.4.3 | 1632_._6_._peg_._2326 or 1632_._6_._peg_._24 | -
ATP:dADP phosphotransferase | ATP + dADP ⇌ ADP + dATP | cytosol | 2.7.4.6 | 1632_._6_._peg_._188 or 1632_._6_._peg_._2871 | -
2'-Deoxyadenosine 5'-diphosphate:oxidized-thioredoxin 2'-oxidoreductase | ADP + trdrd → H2O + dADP + trdox | cytosol | 1.17.4.1 | (1632_._6_._peg_._1616 or 1632_._6_._peg_._2107 or 1632_._6_._peg_._933) and (1632_._6_._peg_._1617 or 1632_._6_._peg_._2108 or 1632_._6_._peg_._2109 or 1632_._6_._peg_._934) and (1632_._6_._peg_._2010 or 1632_._6_._peg_._2106 or 1632_._6_._peg_._617) | -
ATP:GTP 3'-diphosphotransferase | ATP + GTP ⇌ AMP + 2 H+ + Guanosine 5'-triphosphate,3'-diphosphate | cytosol | 2.7.6.5 | (1632_._6_._peg_._1028 or 1632_._6_._peg_._3063) or (1632_._6_._peg_._1066 or 1632_._6_._peg_._1285 or 1632_._6_._peg_._2143 or 1632_._6_._peg_._766) | -
ATP:adenosine 5'-phosphotransferase | ATP + Adenosine ⇌ ADP + AMP + H+ | cytosol | 2.7.1.20, 2.7.1.74 | 1632_._6_._peg_._2526 | -
2'-Deoxyguanosine 5'-diphosphate:oxidized-thioredoxin 2'-oxidoreductase | GDP + trdrd → H2O + dGDP + trdox | cytosol | 1.17.4.1 | (1632_._6_._peg_._1616 or 1632_._6_._peg_._2107 or 1632_._6_._peg_._933) and (1632_._6_._peg_._1617 or 1632_._6_._peg_._2108 or 1632_._6_._peg_._2109 or 1632_._6_._peg_._934) and (1632_._6_._peg_._2010 or 1632_._6_._peg_._2106 or 1632_._6_._peg_._617) | -
ATP:carbamate phosphotransferase | ATP + CO2 + NH3 ⇌ ADP + 2 H+ + Carbamoylphosphate | cytosol | 2.7.2.2 | 1632_._6_._peg_._1596 or 1632_._6_._peg_._1739 or 1632_._6_._peg_._1740 | -
5-Hydroxyisourate amidohydrolase | H2O + 5-Hydroxyisourate → H+ + 5-Hydroxy-2-oxo-4-ureido-2,5-dihydro-1H-imidazole-5-carboxylate | cytosol | 3.5.2.17 | 1632_._6_._peg_._206 or 1632_._6_._peg_._2649 | -
rxn04457 | 5-Hydroxy-2-oxo-4-ureido-2,5-dihydro-1H-imidazole-5-carboxylate → CO2 + (R)-Allantoin | cytosol | - | - | -
2'-Deoxyadenosine 5'-triphosphate:oxydized-thioredoxin 2'-oxidoreductase | ATP + trdrd → H2O + dATP + trdox | cytosol | 1.17.4.2 | 1632_._6_._peg_._2464 | -

Genes: 1632_._6_._peg_._1093, 1632_._6_._peg_._1679, 1632_._6_._peg_._3, 1632_._6_._peg_._1723, 1632_._6_._peg_._187, 1632_._6_._peg_._2135, 1632_._6_._peg_._3231, 1632_._6_._peg_._2834, 1632_._6_._peg_._1794, 1632_._6_._peg_._337, 1632_._6_._peg_._1028, 1632_._6_._peg_._3063, 1632_._6_._peg_._1063, 1632_._6_._peg_._1886, 1632_._6_._peg_._2326, 1632_._6_._peg_._24, 1632_._6_._peg_._2464, 1632_._6_._peg_._2279, 1632_._6_._peg_._2496, 1632_._6_._peg_._593, 1632_._6_._peg_._2069, 1632_._6_._peg_._1212, 1632_._6_._peg_._234, 1632_._6_._peg_._3182, 1632_._6_._peg_._1788, 1632_._6_._peg_._343, 1632_._6_._peg_._188, 1632_._6_._peg_._2871, 1632_._6_._peg_._1062, 1632_._6_._peg_._1885, 1632_._6_._peg_._2596, 1632_._6_._peg_._3160, 1632_._6_._peg_._1792, 1632_._6_._peg_._339, 1632_._6_._peg_._1787, 1632_._6_._peg_._344, 1632_._6_._peg_._2344, 1632_._6_._peg_._793, 1632_._6_._peg_._1785, 1632_._6_._peg_._346, 1632_._6_._peg_._1259, 1632_._6_._peg_._2678, 1632_._6_._peg_._740, 1632_._6_._peg_._1784, 1632_._6_._peg_._347, 1632_._6_._peg_._2833, 1632_._6_._peg_._1616, 1632_._6_._peg_._2107, 1632_._6_._peg_._933, 1632_._6_._peg_._1617, 1632_._6_._peg_._2108, 1632_._6_._peg_._2109, 1632_._6_._peg_._934, 1632_._6_._peg_._2010, 1632_._6_._peg_._2106, 1632_._6_._peg_._617, 1632_._6_._peg_._1066, 1632_._6_._peg_._1285, 1632_._6_._peg_._2143, 1632_._6_._peg_._766, 1632_._6_._peg_._1831, 1632_._6_._peg_._1789, 1632_._6_._peg_._342, 1632_._6_._peg_._1790, 1632_._6_._peg_._341, 1632_._6_._peg_._1791, 1632_._6_._peg_._340, 1632_._6_._peg_._2526, 1632_._6_._peg_._1596, 1632_._6_._peg_._1739, 1632_._6_._peg_._1740, 1632_._6_._peg_._206, 1632_._6_._peg_._2649, 1632_._6_._peg_._2854, 1632_._6_._peg_._1786, 1632_._6_._peg_._345